Cardiolipin Biosynthesis CL(i-14:0/i-17:0/a-21:0/25:0) (PW549934)

Organism: Mus musculus
Category: Metabolic
Propagated by homology from PW477212

Description:
Cardiolipin (CL) is an important component of the inner mitochondrial membrane where it constitutes about 20% of the total lipid composition. It is essential for the optimal function of numerous enzymes that are involved in mitochondrial energy metabolism (Wikipedia). Cardiolipin biosynthesis occurs mainly in the mitochondria, but there also exists an alternative synthesis route for CDP-diacylglycerol that takes place in the endoplasmic reticulum. This second route may supplement this pathway. All membrane-localized enzymes are coloured dark green in the image. First, dihydroxyacetone phosphate (or glycerone phosphate) from glycolysis is used by the cytosolic enzyme glycerol-3-phosphate dehydrogenase [NAD(+)] to synthesize sn-glycerol 3-phosphate. Second, the mitochondrial outer membrane enzyme glycerol-3-phosphate acyltransferase esterifies an acyl-group to the sn-1 position of sn-glycerol 3-phosphate to form 1-acyl-sn-glycerol 3-phosphate (lysophosphatidic acid or LPA). Third, the enzyme 1-acyl-sn-glycerol-3-phosphate acyltransferase converts LPA into phosphatidic acid (PA or 1,2-diacyl-sn-glycerol 3-phosphate) by esterifying an acyl-group to the sn-2 position of the glycerol backbone. PA is then transferred to the inner mitochondrial membrane to continue cardiolipin synthesis. Fourth, magnesium-dependent phosphatidate cytidylyltransferase catalyzes the conversion of PA into CDP-diacylglycerol. Fifth, CDP-diacylglycerol--glycerol-3-phosphate 3-phosphatidyltransferase synthesizes phosphatidylglycerophosphate (PGP). Sixth, phosphatidylglycerophosphatase and protein-tyrosine phosphatase dephosphorylates PGP to form phosphatidylglycerol (PG). Last, cardiolipin synthase catalyzes the synthesis of cardiolipin by transferring a phosphatidyl group from a second CDP-diacylglycerol to PG. It requires a divalent metal cation cofactor.

Reactions among these elements:
1. Dihydroxyacetone phosphate + NADH => Glycerol 3-phosphate + NAD; catalysed by Glycerol-3-phosphate dehydrogenase [NAD(+)], cytoplasmic (Gpd1)
2. Isotetradecanoyl-CoA + Glycerol 3-phosphate => Coenzyme A + LysoPA(i-14:0/0:0); catalysed by Glycerol-3-phosphate acyltransferase
3. LysoPA(i-14:0/0:0) + Isoheptadecanoyl-CoA => PA(i-14:0/i-17:0) + Coenzyme A; catalysed by 1-Acyl-sn-glycerol-3-phosphate acyltransferase epsilon
4. Cytidine triphosphate + PA(i-14:0/i-17:0) => Pyrophosphate + CDP-DG(i-14:0/i-17:0); catalysed by Phosphatidate cytidylyltransferase 2
5. CDP-DG(i-14:0/i-17:0) + Glycerol 3-phosphate => PGP(i-14:0/i-17:0) + Cytidine monophosphate; catalysed by CDP-diacylglycerol--glycerol-3-phosphate 3-phosphatidyltransferase, mitochondrial

Proteins:
Glycerol-3-phosphate dehydrogenase [NAD(+)], cytoplasmic (Gpd1, P13707); Glycerol-3-phosphate dehydrogenase [NAD(+)], cytoplasmic (Gpd1, Q5DTS5); 1-Acyl-sn-glycerol-3-phosphate acyltransferase epsilon (Agpat5, Q9D1E8); 1-acyl-sn-glycerol-3-phosphate acyltransferase epsilon (Agpat5, Q8CGN6); Phosphatidate cytidylyltransferase 2 (Cds2, Q99L43); Phosphatidate cytidylyltransferase 2 (Cds2, Q6NSU1); CDP-diacylglycerol--glycerol-3-phosphate 3-phosphatidyltransferase, mitochondrial (Pgs1, Q8BHF7); CDP-diacylglycerol--glycerol-3-phosphate 3-phosphatidyltransferase, mitochondrial (Pgs1, Q8R4R7); Phosphatidylglycerophosphatase and protein-tyrosine phosphatase 1 (Ptpmt1, Q66GT5); Phosphatidylglycerophosphatase and protein-tyrosine phosphatase 1 (Ptpmt1, Q9D622); Glycerol-3-phosphate acyltransferase; Cardiolipin synthase

Genes in the diagram:
Gpam, Crls1

Metabolites:
CDP-DG(i-14:0/i-17:0); Coenzyme A; Cytidine monophosphate; Cytidine triphosphate; Dihydroxyacetone phosphate; Glycerol 3-phosphate; Hydrogen Ion; Isoheptadecanoyl-CoA; Isotetradecanoyl-CoA; LysoPA(i-14:0/0:0); NAD; NADH; PA(i-14:0/i-17:0); PG(16:0/16:0); PGP(i-14:0/i-17:0); Phosphate; Pyrophosphate; Water